(R)- and (S)-3-hydroxybutanoate biosynthesis (engineered) in an organism or community that the file does not name
Subsystem of GCA_025147485.1 (dienerlab/2026_strain_course), a genome-scale metabolic model of an organism or community that the file does not name. It holds 9 reactions and 1 gene.

reaction | equation | compartment | EC | gene rule | PMID
rxn06038_c0: (3R)-3-Hydroxyacyl-CoA:NADP+ oxidoreductase | NADP + (R)-3-Hydroxyacyl-CoA ⇌ H+ + NADPH + 3-Oxoacyl-CoA | cytosol | 1.1.1.36 | CP102263_1_3737 | -
rxn11381_c0: 3_Hydroxybutyryl_CoA_reductase | NAD + M_3_Hydroxybutyryl_CoA ⇌ 2 H+ + NADH + Acetoacetyl-CoA | cytosol | 1.1.1.36 | CP102263_1_3737 | -
rxn01453_c0: (R)-3-Hydroxybutanoyl-CoA:NADP+ oxidoreductase | H+ + NADPH + Acetoacetyl-CoA → NADP + (R)-3-Hydroxybutanoyl-CoA | cytosol | 1.1.1.36 | CP102263_1_3737 | -
rxn03861_c0: (S)-3-Hydroxybutanoyl-CoA:NADP+ oxidoreductase | 2 H+ + NADPH + Acetoacetyl-CoA → NADP + 3-Hydroxybutanoyl-CoA | cytosol | 1.1.1.36 | CP102263_1_3737 | -
rxn12767_c0: (3R)-3-Hydroxyacyl-CoA:NADP+ oxidoreductase | H+ + NADPH + 3-Oxodecanoyl-CoA ⇌ NADP + (R)-Hydroxydecanoyl-CoA | cytosol | 1.1.1.36 | CP102263_1_3737 | -
rxn12768_c0: (R)-Hydroxyacyl-CoA:NADP oxidoreductase | H+ + NADPH + 3-Oxododecanoyl-CoA ⇌ NADP + (R)-3-Hydroxydodecanoyl-CoA | cytosol | 1.1.1.36 | CP102263_1_3737 | -
rxn12769_c0: (3R)-3-Hydroxyacyl-CoA:NADP+ oxidoreductase | H+ + NADPH + 3-Oxotetradecanoyl-CoA ⇌ NADP + (R)-3-hydroxytetradecanoyl-coa | cytosol | 1.1.1.36 | CP102263_1_3737 | -
rxn12770_c0: (3R)-3-Hydroxyacyl-CoA:NADP+ oxidoreductase | H+ + NADPH + 3-Oxohexanoyl-CoA ⇌ NADP + (R)-Hydroxyhexanoyl-CoA | cytosol | 1.1.1.36 | CP102263_1_3737 | -
rxn12771_c0: (3R)-3-Hydroxyacyl-CoA:NADP+ oxidoreductase | H+ + NADPH + 3-Oxooctanoyl-CoA ⇌ NADP + (R)-Hydroxyoctanoyl-CoA | cytosol | 1.1.1.36 | CP102263_1_3737 | -